Nucleotide Metabolism in an organism or community that the file does not name
Subsystem of SRR9206143.asm1 (Gibbons-Lab/2021_microbiome_course_data), a genome-scale metabolic model of an organism or community that the file does not name. It holds 47 reactions and 19 genes.
The model file names no subsystems; reactions are grouped by the subsystem or pathway that their identifiers have in BiGG, VMH, KEGG or MetaCyc, so a group may be only a fragment of its pathway.

1. Adenylate kinase (Inorganic triphosphate) (ADK2), EC 2.7.4.3
   AMP + Inorganic triphosphate <-> ADP + Diphosphate  (cytosol)
   Genes: k141_42_30

2. Adenylate kinase (Inorganic triphosphate) (ADK2_1)
   AMP + Inorganic triphosphate <-> ADP + Diphosphate  (cytosol)
   Genes: k141_42_30

3. NCAIR synthetase and NCAIR mutase (AIRC4)
   5-amino-1-(5-phospho-D-ribosyl)imidazole + ATP + Bicarbonate -> 5-amino-1-(5-phospho-D-ribosyl)imidazole-4-carboxylate + ADP + H+ + Phosphate  (cytosol)
   Genes: k141_92_55

4. Aspartate carbamoyltransferase (ASPCT_2)
   L-Aspartate + Carbamoyl phosphate -> N-Carbamoyl-L-aspartate + H+ + Phosphate  (cytosol)
   Genes: k141_52_197

5. ATP pyridoxal 5'-phosphotransferase (ATPX5P)
   ATP + Pyridoxamine -> ADP + Pyridoxamine 5'-phosphate + H+  (cytosol)
   Genes: k141_52_99

6. DTTP cytidine 5'-phosphotransferase (CDDTPP)
   Cytidine + DTTP <-> CMP + DTDP + H+  (cytosol)
   Genes: k141_36_57

7. CMP deaminase (CMPDAi), EC 3.5.4.12
   CMP + H2O + H+ -> Ammonium + UMP  (cytosol)
   Genes: k141_46_100 or k141_75_34

8. CTP synthase  NH3 (CTPS1), EC 6.3.4.2
   ATP + Ammonium + UTP -> ADP + CTP + 2 H+ + Phosphate  (cytosol)
   Genes: k141_140_1

9. Cytidine kinase (ATP) (CYTDK1_1)
   ATP + Cytidine -> ADP + CMP + H+  (cytosol)
   Genes: k141_36_57

10. Cytidine kinase (GTP) (CYTDK2_1)
   Cytidine + GTP -> CMP + GDP + H+  (cytosol)
   Genes: k141_36_57

11. Cytidylate kinase (dCMP,dGTP) (CYTK11_1)
   Cytidine + DGTP <-> CMP + DGDP + H+  (cytosol)
   Genes: k141_36_57

12. DATP cytidine 5'-phosphotransferase (DACTPP)
   Cytidine + DATP -> CMP + DADP + H+  (cytosol)
   Genes: k141_36_57

13. DATP uridine 5'-phosphotransferase (DAUPP)
   DATP + Uridine -> DADP + UMP + H+  (cytosol)
   Genes: k141_36_57

14. DCTP cytidine 5'-phosphotransferase (DCPP)
   Cytidine + DCTP -> CMP + DCDP + H+  (cytosol)
   Genes: k141_36_57

15. DGTP uridine 5'-phosphotransferase (DGUPP)
   DGTP + Uridine -> DGDP + UMP + H+  (cytosol)
   Genes: k141_36_57

16. Dihydoorotic acid dehydrogenase NAD (DHORD6)
   (S)-Dihydroorotate + NAD+ -> H+ + NADH + Orotate  (cytosol)
   Genes: k141_10_27 and k141_10_28

17. Deoxyribokinase (DRBK_1)
   ATP + Deoxyribose -> 2-Deoxy-D-ribose 5-phosphate + ADP + H+  (cytosol)
   Genes: k141_53_64

18. DTTP uridine 5'-phosphotransferase (DTUPP)
   DTTP + Uridine -> DTDP + UMP + H+  (cytosol)
   Genes: k141_36_57

19. DUTP cytidine 5'-phosphotransferase (DUCYTP)
   Cytidine + DUTP -> CMP + DUDP + H+  (cytosol)
   Genes: k141_36_57

20. DUTP diphosphatase (DUTPDP_1)
   DUTP + H2O -> DUMP + Diphosphate + H+  (cytosol)
   Genes: k141_134_19

21. 5'-nucleotidase (dUMP) (NTD1_1)
   DUMP + H2O -> Deoxyuridine + Phosphate  (cytosol)
   Genes: k141_117_106 or k141_92_32

22. Deoxyuridine kinase (ATP:Deoxyuridine) (DURIK1_1)
   ATP + Deoxyuridine -> ADP + DUMP + H+  (cytosol)
   Genes: k141_117_106

23. Deoxyuridine phosphorylase (DURIPP_1)
   Deoxyuridine + Phosphate <-> 2-Deoxy-D-ribose 1-phosphate + Uracil  (cytosol)
   Genes: k141_80_22

24. Purine-nucleoside phosphorylase (Deoxyadenosine) (PUNP2_1)
   Deoxyadenosine + Phosphate <-> 2-Deoxy-D-ribose 1-phosphate + Adenine  (cytosol)
   Genes: k141_80_22

25. Purine-nucleoside phosphorylase (Deoxyguanosine) (PUNP4_1)
   Deoxyguanosine + Phosphate <-> 2-Deoxy-D-ribose 1-phosphate + Guanine  (cytosol)
   Genes: k141_80_22

26. Purine-nucleoside phosphorylase (Deoxyinosine) (PUNP6_1)
   Deoxyinosine + Phosphate <-> 2-Deoxy-D-ribose 1-phosphate + Hypoxanthine  (cytosol)
   Genes: k141_80_22

27. Purine-nucleoside phosphorylase (Inosine) (PUNP5_1)
   Inosine + Phosphate <-> Hypoxanthine + Alpha-D-Ribose 1-phosphate  (cytosol)
   Genes: k141_80_22

28. Purine-nucleoside phosphorylase (Adenosine) (PUNP1_1)
   Adenosine + Phosphate <-> Adenine + Alpha-D-Ribose 1-phosphate  (cytosol)
   Genes: k141_80_22

29. Purine-nucleoside phosphorylase (Xanthosine) (PUNP7_1)
   Phosphate + Xanthosine <-> Alpha-D-Ribose 1-phosphate + Xanthine  (cytosol)
   Genes: k141_80_22

30. DUTP uridine 5'-phosphotransferase (DUUPP)
   DUTP + Uridine -> DUDP + UMP + H+  (cytosol)
   Genes: k141_36_57

31. Glutamyl-tRNA synthetase (GLUTRS_3)
   ATP + L-Glutamate + TRNA (Glu) -> AMP + L-Glutamyl-tRNA(Glu) + Diphosphate  (cytosol)
   Genes: k141_118_77

32. 5-Methylcytosine aminohydrolase (MCSNAH), EC 3.5.4.1
   5-Methylcytosine + H2O + H+ -> Ammonium + Thymine  (cytosol)
   Genes: k141_37_29

33. Nucleoside triphosphate pyrophosphorylase (ditp) (NTPP10_1)
   DITP(4-) + H2O -> DIMP C10H12N4O7P + Diphosphate + H+  (cytosol)
   Genes: k141_127_13

34. Nucleoside triphosphate pyrophosphorylase (xtp) (NTPP11_1)
   H2O + XTP -> Diphosphate + Xanthosine 5'-phosphate + H+  (cytosol)
   Genes: k141_127_13

35. Nucleoside triphosphate pyrophosphorylase (dgtp) (NTPP1_1)
   DGTP + H2O -> DGMP + Diphosphate + H+  (cytosol)
   Genes: k141_127_13

36. Nucleoside triphosphate pyrophosphorylase (gtp) (NTPP2_1)
   GTP + H2O -> GMP + Diphosphate + H+  (cytosol)
   Genes: k141_127_13

37. Nucleoside triphosphate pyrophosphorylase (utp) (NTPP8_1)
   H2O + UTP -> Diphosphate + UMP + H+  (cytosol)
   Genes: k141_127_13

38. Nucleoside triphosphate pyrophosphorylase (itp) (NTPP9_1)
   H2O + ITP -> IMP + Diphosphate + H+  (cytosol)
   Genes: k141_127_13

39. Purine-nucleoside phosphorylase (Guanosine) (PUNP3_1)
   Guanosine + Phosphate -> Guanine + Alpha-D-Ribose 1-phosphate  (cytosol)
   Genes: k141_80_22

40. Thymidine kinase (ATP:thymidine) (TMDK1_1)
   ATP + Thymidine -> ADP + DTMP + H+  (cytosol)
   Genes: k141_117_106

41. UTP cytidine 5'-phosphotransferase (UCPP)
   Cytidine + UTP -> CMP + UDP + H+  (cytosol)
   Genes: k141_36_57

42. DCTP uridine 5'-phosphotransferase (UDCTPP)
   DCTP + Uridine -> DCDP + UMP + H+  (cytosol)
   Genes: k141_36_57

43. UTP uridine 5'-phosphotransferase (UDUPP)
   Uridine + UTP -> UDP + UMP + H+  (cytosol)
   Genes: k141_36_57

44. Uridine kinase (ATP:Uridine) (URIK1_1)
   ATP + Uridine -> ADP + UMP + H+  (cytosol)
   Genes: k141_36_57

45. Uridine kinase (GTP:Uridine) (URIK2_1)
   GTP + Uridine -> GDP + UMP + H+  (cytosol)
   Genes: k141_36_57

46. Uridine kinase (ITP:Uridine) (URIK3_1)
   ITP + Uridine -> IDP + UMP + H+  (cytosol)
   Genes: k141_36_57

47. ITP cytidine 5'-phosphotransferase (UUPP)
   Cytidine + ITP -> CMP + IDP + H+  (cytosol)
   Genes: k141_138_10